p-cymene degradation to p-cumate in an organism or community that the file does not name
Subsystem of GCF_000203855.3_ASM20385v3_genomic (zimmmermann-kogadeeva-group/GEMsembler), a genome-scale metabolic model of an organism or community that the file does not name. It holds 5 reactions and 2 genes.

reaction | equation | compartment | EC | gene rule | PMID
Benzaldehyde:NAD+ oxidoreductase | H2O + NAD + Benzaldehyde <-> 2 H+ + NADH + Benzoate | cytosol | 1.2.1.28 | - | -
Gentisate aldehyde:NAD+ oxidoreductase | H2O + NAD + Gentisate aldehyde <-> 2 H+ + NADH + Gentisate | cytosol | 1.2.1.29 | - | -
4-Hydroxyphenylacetaldehyde:NAD+ oxidoreductase | H2O + NAD + 4-Hydroxyphenylacetaldehyde <-> 2 H+ + NADH + 4-Hydroxyphenylacetate | cytosol | 1.2.1.5 | NC_004567.2_2751277_2752692 | -
3,4-Dihydroxyphenylacetaldehyde:NAD+ oxidoreductase | H2O + NAD + Protocatechuatealdehyde <-> 2 H+ + NADH + Homoprotocatechuate | cytosol | 1.2.1.3, 1.1.1.70 | NC_004567.2_47266_48648 | -
p-cumic aldehyde:NAD+ oxidoreductase | H2O + NAD + Cuminaldehyde <-> 2 H+ + NADH + p-Cumate | cytosol | 1.2.1.29 | - | -